# Cardiolipin Biosynthesis CL(a-13:0/a-13:0/i-22:0/18:2(9Z,11Z))[rac] (SMP0408149)

Organism: Mus musculus
Category: Metabolite Pathway / Metabolic

## Description
Cardiolipin (CL) is an important component of the inner mitochondrial membrane where it constitutes about 20% of the total lipid composition. It is essential for the optimal function of numerous enzymes that are involved in mitochondrial energy metabolism (Wikipedia). Cardiolipin biosynthesis occurs mainly in the mitochondria, but there also exists an alternative synthesis route for CDP-diacylglycerol that takes place in the endoplasmic reticulum. This second route may supplement this pathway. All membrane-localized enzymes are coloured dark green in the image. First, dihydroxyacetone phosphate (or glycerone phosphate) from glycolysis is used by the cytosolic enzyme glycerol-3-phosphate dehydrogenase [NAD(+)] to synthesize sn-glycerol 3-phosphate. Second, the mitochondrial outer membrane enzyme glycerol-3-phosphate acyltransferase esterifies an acyl-group to the sn-1 position of sn-glycerol 3-phosphate to form 1-acyl-sn-glycerol 3-phosphate (lysophosphatidic acid or LPA). Third, the enzyme 1-acyl-sn-glycerol-3-phosphate acyltransferase converts LPA into phosphatidic acid (PA or 1,2-diacyl-sn-glycerol 3-phosphate) by esterifying an acyl-group to the sn-2 position of the glycerol backbone. PA is then transferred to the inner mitochondrial membrane to continue cardiolipin synthesis. Fourth, magnesium-dependent phosphatidate cytidylyltransferase catalyzes the conversion of PA into CDP-diacylglycerol. Fifth, CDP-diacylglycerol--glycerol-3-phosphate 3-phosphatidyltransferase synthesizes phosphatidylglycerophosphate (PGP). Sixth, phosphatidylglycerophosphatase and protein-tyrosine phosphatase dephosphorylates PGP to form phosphatidylglycerol (PG). Last, cardiolipin synthase catalyzes the synthesis of cardiolipin by transferring a phosphatidyl group from a second CDP-diacylglycerol to PG. It requires a divalent metal cation cofactor.

## Proteins
Glycerol-3-phosphate dehydrogenase [NAD(+)], cytoplasmic (Gpd1, P13707); Glycerol-3-phosphate dehydrogenase [NAD(+)], cytoplasmic (Gpd1, Q5DTS5); 1-Acyl-sn-glycerol-3-phosphate acyltransferase epsilon (Agpat5, Q9D1E8); 1-acyl-sn-glycerol-3-phosphate acyltransferase epsilon (Agpat5, Q8CGN6); Phosphatidate cytidylyltransferase 2 (Cds2, Q99L43); Phosphatidate cytidylyltransferase 2 (Cds2, Q6NSU1); CDP-diacylglycerol--glycerol-3-phosphate 3-phosphatidyltransferase, mitochondrial (Pgs1, Q8BHF7); CDP-diacylglycerol--glycerol-3-phosphate 3-phosphatidyltransferase, mitochondrial (Pgs1, Q8R4R7); Phosphatidylglycerophosphatase and protein-tyrosine phosphatase 1 (Ptpmt1, Q66GT5); Phosphatidylglycerophosphatase and protein-tyrosine phosphatase 1 (Ptpmt1, Q9D622); Glycerol-3-phosphate acyltransferase; Cardiolipin synthase

## Genes in the diagram
Gpam, Crls1

## Metabolites
Anteisotridecanoyl-CoA; CDP-DG(a-13:0/a-13:0); CDP-DG(i-22:0/18:2(9Z,11Z)); Coenzyme A; Cytidine monophosphate; Cytidine triphosphate; Dihydroxyacetone phosphate; Glycerol 3-phosphate; Hydrogen Ion; LysoPA(a-13:0/0:0); NAD; NADH; PA(a-13:0/a-13:0); PG(16:0/16:0); PGP(a-13:0/a-13:0); Phosphate; Pyrophosphate; Water

## Reactions among these elements
1. Dihydroxyacetone phosphate + NADH => Glycerol 3-phosphate + NAD; enzyme: Glycerol-3-phosphate dehydrogenase [NAD(+)], cytoplasmic (Gpd1)
2. Anteisotridecanoyl-CoA + Glycerol 3-phosphate => Coenzyme A + LysoPA(a-13:0/0:0); enzyme: Glycerol-3-phosphate acyltransferase
3. LysoPA(a-13:0/0:0) + Anteisotridecanoyl-CoA => PA(a-13:0/a-13:0) + Coenzyme A; enzyme: 1-Acyl-sn-glycerol-3-phosphate acyltransferase epsilon
4. Cytidine triphosphate + PA(a-13:0/a-13:0) => Pyrophosphate + CDP-DG(a-13:0/a-13:0); enzyme: Phosphatidate cytidylyltransferase 2
5. CDP-DG(a-13:0/a-13:0) + Glycerol 3-phosphate => PGP(a-13:0/a-13:0) + Cytidine monophosphate; enzyme: CDP-diacylglycerol--glycerol-3-phosphate 3-phosphatidyltransferase, mitochondrial

## References
PMID 3027100, PMID 3755721, PMID 3015943, PMID 1721057, PMID 16682971, PMID 16141072